# Metabolic pathways - Austrofundulus limnaeus (annual killifish) (part 7 of 13)
KEGG pathway alim01100
Organism: Austrofundulus limnaeus (annual killifish) (Eukaryotes > Animals > Fishes > other Teleostei)
Genes are placed on KEGG's reference pathway by orthology. The organism may not use every step.

## Further reactions
L-Tyrosine <=> Tyramine. L-Tyrosine <=> Tyramine + CO2 (R00736, EC 4.1.1.28). Catalysed by aromatic-L-amino-acid/L-tryptophan decarboxylase: ddc.
Ammonia <=> L-Glutamine. ATP + L-Glutamate + Ammonia <=> ADP + Orthophosphate + L-Glutamine (R00253, EC 6.3.1.2). Catalysed by glutamine synthetase: glulb (106528814), 106529419, 106534396.
(2R)-3-Sulfolactate <=> 3-Sulfopyruvate. (2R)-3-Sulfolactate + NAD+ <=> 3-Sulfopyruvate + NADH + H+ (R07136, EC 1.1.1.37). Catalysed by malate dehydrogenase: mdh1ab, 106536176; malate dehydrogenase: mdh2.
N-Acetylornithine <=> L-Ornithine. N-Acetylornithine + H2O <=> Acetate + L-Ornithine (R00669, EC 3.5.1.14). Catalysed by aminoacylase: acy1 (106516071).
L-Aspartate <=> beta-Alanine. L-Aspartate <=> beta-Alanine + CO2 (R00489, EC 4.1.1.11, 4.1.1.15). Catalysed by glutamate decarboxylase: gad1, 106513813, gad2; sulfinoalanine decarboxylase / aspartate 1-decarboxylase: gadl1 (106519272), csad (106524434).
Acetoacetate <=> (R)-3-Hydroxybutanoate. (R)-3-Hydroxybutanoate + NAD+ <=> Acetoacetate + NADH + H+ (R01361, EC 1.1.1.30). Catalysed by 3-hydroxybutyrate dehydrogenase: bdh1 (106513364).
Spermine <=> 3-Aminopropanal. Spermine + Oxygen + H2O <=> Spermidine + 3-Aminopropanal + Hydrogen peroxide (R09076, EC 1.5.3.16). Catalysed by spermine oxidase: smox (106517042).
3-Aminopropanal <=> beta-Alanine. 3-Aminopropanal + NAD+ + H2O <=> beta-Alanine + NADH + H+ (R00904, EC 1.2.1.3, 1.2.1.5). Catalysed by aldehyde dehydrogenase (NAD+): 106511146, 106512193, aldh3a2b, aldh16a1, aldh2, 106528325; aldehyde dehydrogenase (NAD(P)+): aldh3b1 (106528997), aldh3b4 (106534142); aldehyde dehydrogenase family 9 member A1: aldh9a1b, aldh9a1a.1; aldehyde dehydrogenase family 7 member A1: aldh7a1.
dTDP-glucose <=> dTDP-4-oxo-6-deoxy-D-glucose. dTDP-glucose <=> dTDP-4-oxo-6-deoxy-D-glucose + H2O (R06513, EC 4.2.1.46). Catalysed by dTDP-glucose 4,6-dehydratase: tgds (106529292).
N-Acetyl-alpha-D-galactosamine 1-phosphate <=> UDP-N-acetyl-D-galactosamine. UTP + N-Acetyl-alpha-D-galactosamine 1-phosphate <=> Diphosphate + UDP-N-acetyl-D-galactosamine (R10183, EC 2.7.7.83). Catalysed by UDP-N-acetylglucosamine/UDP-N-acetylgalactosamine diphosphorylase: 106511189, 106535108, uap1.
Glycerone <=> Glycerone phosphate. ATP + Glycerone <=> ADP + Glycerone phosphate (R01011, EC 2.7.1.29). Catalysed by triose/dihydroxyacetone kinase / FAD-AMP lyase (cyclizing): tkfc (106519073).
(S)-Malate <=> Pyruvate + CO2. (S)-Malate + NADP+ <=> Pyruvate + CO2 + NADPH + H+ (R00216, EC 1.1.1.40). Catalysed by malate dehydrogenase (oxaloacetate-decarboxylating)(NADP+): me3 (106523960), me1 (106526027).
Sulfate <=> Adenylyl sulfate. ATP + Sulfate <=> Diphosphate + Adenylyl sulfate (R00529, EC 2.7.7.4). Catalysed by 3'-phosphoadenosine 5'-phosphosulfate synthase: 106513475, papss1 (106517062).
Adenylyl sulfate <=> 3'-Phosphoadenylyl sulfate. ATP + Adenylyl sulfate <=> ADP + 3'-Phosphoadenylyl sulfate (R00509, EC 2.7.1.25). Catalysed by 3'-phosphoadenosine 5'-phosphosulfate synthase: 106513475, papss1.
2,5-Dioxopentanoate <=> 2-Oxoglutarate. 2,5-Dioxopentanoate + NADP+ + H2O <=> 2-Oxoglutarate + NADPH + H+ (R00264, EC 1.2.1.3). Catalysed by aldehyde dehydrogenase (NAD+): 106511146, 106512193, aldh3a2b, aldh16a1, aldh2, 106528325.
Phenylpyruvate <=> L-Phenylalanine. L-Phenylalanine + 2-Oxoglutarate <=> Phenylpyruvate + L-Glutamate (R00694, EC 2.6.1.1, 2.6.1.5). Catalysed by tyrosine aminotransferase: tat; aspartate aminotransferase, cytoplasmic: got1; aspartate aminotransferase, mitochondrial: got2.
L-Glutamate 5-semialdehyde <=> L-Glutamate. L-Glutamate 5-semialdehyde + NADP+ + H2O <=> L-Glutamate + NADPH + H+ (R13148, EC 1.2.1.88). Catalysed by 1-pyrroline-5-carboxylate dehydrogenase: aldh4a1 (106511366).
D-Mannose 6-phosphate <=> 3-Deoxy-D-glycero-D-galacto-non-2-ulopyranosonate 9-phosphate. Phosphoenolpyruvate + D-Mannose 6-phosphate + H2O <=> 3-Deoxy-D-glycero-D-galacto-non-2-ulopyranosonate 9-phosphate + Orthophosphate (R11439, EC 2.5.1.132). Catalysed by sialic acid synthase: nansa.
3-Deoxy-D-glycero-D-galacto-non-2-ulopyranosonate <=> CMP-3-deoxy-D-glycero-D-galacto-non-2-ulopyranosonate. CTP + 3-Deoxy-D-glycero-D-galacto-non-2-ulopyranosonate <=> Diphosphate + CMP-3-deoxy-D-glycero-D-galacto-non-2-ulopyranosonate (R11441, EC 2.7.7.92). Catalysed by N-acylneuraminate/3-deoxy-D-glycero-D-galacto-nononate cytidylyltransferase: 106519069, 106519070.
UDP-glucuronate <=> UDP-D-xylose. UDP-glucuronate <=> UDP-D-xylose + CO2 (R01384, EC 4.1.1.35). Catalysed by UDP-glucuronate decarboxylase: uxs1 (106519826).
N-Acetyl-D-glucosamine <=> N-Acetyl-D-glucosamine 6-phosphate. ATP + N-Acetyl-D-glucosamine <=> ADP + N-Acetyl-D-glucosamine 6-phosphate (R01201, EC 2.7.1.59). Catalysed by N-acetylglucosamine kinase: nagk (106524994).
L-Ornithine <=> Putrescine. L-Ornithine <=> Putrescine + CO2 (R00670, EC 4.1.1.17). Catalysed by ornithine decarboxylase: odc1 (106518751).
Lc3Cer <=> Paragloboside. UDP-D-galactose + Lc3Cer <=> UDP + Paragloboside (R05977, EC 2.4.1.275, 2.4.1.-). Catalysed by beta-1,4-galactosyltransferase 1: 106517566, 106531648, b4galt1l; beta-1,4-galactosyltransferase 2: b4galt2; beta-1,4-galactosyltransferase 3: si:dkey-199f5.8, b4galt3; beta-1,4-galactosyltransferase 4: b4galt4 (106526137).
Hexadecanoic acid <=> Palmitoyl-CoA. ATP + Hexadecanoic acid + CoA <=> AMP + Palmitoyl-CoA + Diphosphate (R01280, EC 6.2.1.3). Catalysed by long-chain-fatty-acid---CoA ligase: acsl1 (106517030), acsl4a (106525235), acsl3b (106528154), acsl2 (106528633), acsl3 (106529622), acsl6 (106532767), acsl5 (106535655); long-chain-fatty-acid---CoA ligase: acsbg2 (106516817), 106528925.
Ubiquinone + NADH + H+ => Ubiquinol + NAD+. Ubiquinone + NADH + H+ + 4 H+ <=> Ubiquinol + NAD+ + 4 H+ (R11945, EC 7.1.1.2). Catalysed by NADH-ubiquinone oxidoreductase chain 5: 106511533; NADH dehydrogenase (ubiquinone) Fe-S protein 1: ndufs1 (106529649); NADH dehydrogenase (ubiquinone) Fe-S protein 2: ndufs2 (106527924); NADH dehydrogenase (ubiquinone) Fe-S protein 3: ndufs3 (106526750); NADH dehydrogenase (ubiquinone) Fe-S protein 7: ndufs7 (106519250); NADH dehydrogenase (ubiquinone) Fe-S protein 8: ndufs8 (106530678); NADH dehydrogenase (ubiquinone) flavoprotein 1: ndufv1 (106518116); NADH dehydrogenase (ubiquinone) flavoprotein 2: ndufv2 (106525791).
Ubiquinone + Succinate <=> Ubiquinol + Fumarate (R13223, EC 1.3.5.1). Catalysed by succinate dehydrogenase (ubiquinone) flavoprotein subunit: sdha; succinate dehydrogenase (ubiquinone) iron-sulfur subunit: 106511695, sdhb, 106518919.
D-Ribose 5-phosphate <=> 5-Phospho-alpha-D-ribose 1-diphosphate. ATP + D-Ribose 5-phosphate <=> AMP + 5-Phospho-alpha-D-ribose 1-diphosphate (R01049, EC 2.7.6.1). Catalysed by ribose-phosphate pyrophosphokinase: prps1b (106515951), prps2 (106525722).
(Glc)3 (GlcNAc)2 (Man)9 (PP-Dol)1 + Protein asparagine <=> Dolichyl diphosphate + (Glc)3 (GlcNAc)2 (Man)9 (Asn)1. Protein asparagine + G00008 <=> Dolichyl diphosphate + G00009 (R05976, EC 2.4.99.18). Catalysed by dolichyl-diphosphooligosaccharide---protein glycosyltransferase subunit 4: ost4 (106534636); dolichyl-diphosphooligosaccharide---protein glycosyltransferase: stt3a (106517209), 106519271, 106520850, 106535563; dolichyl-diphosphooligosaccharide---protein glycosyltransferase subunit 1 (ribophorin I): rpn1 (106518506); dolichyl-diphosphooligosaccharide---protein glycosyltransferase subunit 2 (ribophorin II): rpn2 (106530045); dolichyl-diphosphooligosaccharide---protein glycosyltransferase subunit DAD1/OST2: dad1 (106514950); dolichyl-diphosphooligosaccharide---protein glycosyltransferase subunit DDOST/WBP1: ddost (106518938).
ADP + Orthophosphate <=> ATP + H2O. ATP + H2O <=> ADP + Orthophosphate (R00086, EC 3.6.1.15, 3.6.1.5, 3.6.1.-). Catalysed by adenosinetriphosphatase: entpd2 (106529423); apyrase: entpd3 (106514236), entpd1 (106516616); nucleoside-triphosphatase: ntpcr (106515863).
Malonyl-[acyl-carrier protein] + Hexadecanoyl-[acp] <=> 3-Oxostearoyl-[acp]. Hexadecanoyl-[acp] + Malonyl-[acyl-carrier protein] <=> 3-Oxostearoyl-[acp] + Acyl-carrier protein + CO2 (R07762, EC 2.3.1.179, 2.3.1.199). Catalysed by 3-oxoacyl-[acyl-carrier-protein] synthase II: oxsm; elongation of very long chain fatty acids protein 6: elovl6 (106513244), 106536378, 106536687.
Octanoyl-[acp] <=> Octanoic acid. Octanoyl-[acp] + H2O <=> Acyl-carrier protein + Octanoic acid (R08157, EC 3.1.2.21). Catalysed by medium-chain acyl-[acyl-carrier-protein] hydrolase: olah.
Decanoyl-[acp] <=> Decanoic acid. Decanoyl-[acp] + H2O <=> Acyl-carrier protein + Decanoic acid (R08158, EC 3.1.2.21). Catalysed by medium-chain acyl-[acyl-carrier-protein] hydrolase: olah.
Tetradecanoyl-[acp] <=> Tetradecanoic acid. Tetradecanoyl-[acp] + H2O <=> Acyl-carrier protein + Tetradecanoic acid (R08159, EC 3.1.2.14). Catalysed by fatty acid synthase, animal type: fasn.
Hexadecanoyl-[acp] <=> Hexadecanoic acid. Hexadecanoyl-[acp] + H2O <=> Acyl-carrier protein + Hexadecanoic acid (R01706, EC 2.3.1.85). Catalysed by fatty acid synthase, animal type: fasn.
Hexadecanoic acid <=> Palmitoyl-CoA. Palmitoyl-CoA + H2O <=> CoA + Hexadecanoic acid (R01274, EC 3.1.2.2, 3.1.2.22). Catalysed by acyl-coenzyme A thioesterase 1/2/4: 106510967, 106512283, 106513288, 106520810, acot20 (106522429), 106530977, 106533662, 106534191, 106536908, 106537315; palmitoyl-protein thioesterase: ppt1 (106510754), ppt2b (106520838), 106532611; acyl-coenzyme A thioesterase 7: acot7 (106513033).
Palmitoyl-CoA + Retinol <=> CoA + Retinyl palmitate (R02367, EC 2.3.1.76). Catalysed by diacylglycerol O-acyltransferase 1: dgat1a, dgat1b, 106536329.
Links Retinyl palmitate and Hexadecanoic acid + Retinol. Retinyl palmitate + H2O <=> Retinol + Hexadecanoic acid (R02368, EC 3.1.1.-). Catalysed by patatin-like phospholipase domain-containing protein 4: pnpla4 (106531328).
Retinol <=> Retinal. Retinol + NAD+ <=> Retinal + NADH + H+ (R02124, EC 1.1.1.1, 1.1.1.105). Catalysed by S-(hydroxymethyl)glutathione dehydrogenase / alcohol dehydrogenase: 106513238, 106513241, 106521258, 106521259, 106521260, 106521262, 106521263; all-trans-retinol dehydrogenase (NAD+): sdr16c5 (106510864); dehydrogenase/reductase SDR family member 7C: dhrs7cb (106528291).
Retinal <=> beta-Carotene. beta-Carotene + Oxygen <=> 2 Retinal (R00032, EC 1.13.11.63). Catalysed by beta-carotene 15,15'-dioxygenase: bco1 (106517577), bco1l (106529014).
Retinal <=> Retinoate. Retinal + NAD+ + H2O <=> Retinoate + NADH + H+ (R02123, EC 1.2.1.36). Catalysed by retinal dehydrogenase: aldh1a2 (106531687).
Retinoate <=> all-trans-4-Hydroxyretinoic acid. Retinoate + [Reduced NADPH---hemoprotein reductase] + Oxygen <=> all-trans-4-Hydroxyretinoic acid + [Oxidized NADPH---hemoprotein reductase] + H2O (R08392, EC 1.14.14.1, 1.14.14.-). Catalysed by cytochrome P450 family 3 subfamily A: 106515376, 106519642; cytochrome P450 family 26 subfamily A: cyp26a1 (106531514); cytochrome P450 family 26 subfamily B: cyp26b1 (106523830); cytochrome P450 family 26 subfamily C: cyp26c1 (106520090).
Links Retinol and Retinyl ester. Acyl-CoA + Retinol <=> CoA + Retinyl ester (R02366, EC 2.3.1.76). Catalysed by diacylglycerol O-acyltransferase 1: dgat1a, dgat1b, 106536329.
Links Retinyl ester and 11-cis-Retinol. Retinyl ester + H2O <=> 11-cis-Retinol + Fatty acid (R08388, EC 3.1.1.64). Catalysed by retinoid isomerohydrolase / lutein isomerase: 106531270, rpe65a (106533754).
11-cis-Retinol <=> 11-cis-Retinyl palmitate. Palmitoyl-CoA + 11-cis-Retinol <=> CoA + 11-cis-Retinyl palmitate (R08381, EC 2.3.1.76). Catalysed by diacylglycerol O-acyltransferase 1: dgat1a, dgat1b, 106536329.
11-cis-Retinol <=> 11-cis-Retinyl palmitate. Palmitoylphosphatidylcholine + 11-cis-Retinol <=> 11-cis-Retinyl palmitate + 2-Acyl-sn-glycero-3-phosphocholine (R08389, EC 2.3.1.135). Catalysed by phosphatidylcholine-retinol O-acyltransferase: si:dkey-30k22.5 (106519616), lratb.2 (106529231), 106529233.
Retinol <=> Retinal. Retinol + NADP+ <=> Retinal + NADPH + H+ (R08379, EC 1.1.1.300, 1.1.1.-). Catalysed by short-chain dehydrogenase/reductase 3: dhrs3b (106518344); dehydrogenase/reductase SDR family member 4: dhrs4 (106526440); retinol dehydrogenase 10: rdh10a (106513481); retinol dehydrogenase 12: 106512201, 106514340, rdh12l (106515564), si:dkey-73n8.3 (106517537), si:ch211-107o10.3 (106518968), rdh12 (106531871), crdhl (106535878); retinol dehydrogenase 13: rdh13 (106517384).
Links Retinol and Retinyl ester. Phosphatidylcholine + Retinol <=> 2-Acyl-sn-glycero-3-phosphocholine + Retinyl ester (R08387, EC 2.3.1.135). Catalysed by phosphatidylcholine-retinol O-acyltransferase: si:dkey-30k22.5, lratb.2, 106529233.
CoA <=> Acyl-carrier protein. CoA + Apo-[acyl-carrier protein] <=> Adenosine 3',5'-bisphosphate + Acyl-carrier protein (R01625, EC 2.7.8.-). Catalysed by 4'-phosphopantetheinyl transferase: aasdhppt (106521479).
Pantetheine 4'-phosphate <=> Dephospho-CoA. Dephospho-CoA + H2O <=> Pantetheine 4'-phosphate + AMP (R03036, EC 3.6.1.9). Catalysed by ectonucleotide pyrophosphatase/phosphodiesterase family member 1/3: enpp1 (106522645), 106530240.
Acetyl-CoA <=> Malonyl-CoA. Malonyl-CoA <=> Acetyl-CoA + CO2 (R00233, EC 4.1.1.9). Catalysed by malonyl-CoA decarboxylase: mlycd (106536912).
Malonyl-CoA <=> Very-long-chain 3-oxoacyl-CoA. Very-long-chain acyl-CoA + Malonyl-CoA <=> Very-long-chain 3-oxoacyl-CoA + CO2 + CoA (R10825, EC 2.3.1.199). Catalysed by elongation of very long chain fatty acids protein 6: elovl6, 106536378, 106536687; elongation of very long chain fatty acids protein 5: elovl5 (106523809); elongation of very long chain fatty acids protein 1: elovl1b (106513888), elovl1a (106534581); elongation of very long chain fatty acids protein 4: elovl8b (106513874), elovl4a (106514216), elovl4 (106520030); elongation of very long chain fatty acids protein 7: elovl7a (106513731).
Acetoacetyl-CoA <=> Acetoacetate. Succinyl-CoA + Acetoacetate <=> Succinate + Acetoacetyl-CoA (R00410, EC 2.8.3.5). Catalysed by 3-oxoacid CoA-transferase: oxct1a (106513714).
Acetoacetyl-CoA <=> Acetoacetate. ATP + Acetoacetate + CoA <=> AMP + Diphosphate + Acetoacetyl-CoA (R01357, EC 6.2.1.16). Catalysed by acetoacetyl-CoA synthetase: aacs (106519873).
Cholesterol <=> Cholesterol sulfate. Cholesterol + Sulfate <=> Cholesterol sulfate + H2O (R08941, EC 3.1.6.2). Catalysed by steryl-sulfatase: sts (106511104).
Cholesterol <=> Cholesterol sulfate. Cholesterol + 3'-Phosphoadenylyl sulfate <=> Cholesterol sulfate + Adenosine 3',5'-bisphosphate (R08977, EC 2.8.2.2). Catalysed by alcohol sulfotransferase: 106514200, 106531616, 106531619, 106531627, 106532538, 106532779.
Cholesterol <=> 7-Dehydrocholesterol. Cholesterol + Oxygen + NADH + H+ <=> 7-Dehydrocholesterol + NAD+ + 2 H2O (R11007, EC 1.14.19.21). Catalysed by cholesterol 7-desaturase: zgc:92275 (106513553), 106533739.
Cholesterol <=> 7-Dehydrocholesterol. Cholesterol + Oxygen + NADPH + H+ <=> 7-Dehydrocholesterol + NADP+ + 2 H2O (R11008, EC 1.14.19.21). Catalysed by cholesterol 7-desaturase: zgc:92275, 106533739.
3alpha,7alpha-Dihydroxy-5beta-cholestane <=> 3alpha,7alpha,12alpha-Trihydroxy-5beta-cholestane. 3alpha,7alpha-Dihydroxy-5beta-cholestane + [Reduced NADPH---hemoprotein reductase] + Oxygen <=> 3alpha,7alpha,12alpha-Trihydroxy-5beta-cholestane + [Oxidized NADPH---hemoprotein reductase] + H2O (R07204, EC 1.14.14.139). Catalysed by sterol 12-alpha-hydroxylase: 106533255, 106533266.
Episterol <=> 5,7,24(28)-Ergostatrienol. Episterol + 2 Ferrocytochrome b5 + Oxygen + 2 H+ <=> 5,7,24(28)-Ergostatrienol + 2 Ferricytochrome b5 + 2 H2O (R07505). Catalysed by Delta7-sterol 5-desaturase: 106514612, 106514613.
24-Methylenecholesterol <=> 24-epi-Campesterol. 24-Methylenecholesterol + NADPH + H+ <=> 24-epi-Campesterol + NADP+ (R11096, EC 1.3.1.-). Catalysed by Delta24-sterol reductase: dhcr24.
Carnosine <=> beta-Alanyl-N(pi)-methyl-L-histidine. S-Adenosyl-L-methionine + Carnosine <=> S-Adenosyl-L-homocysteine + beta-Alanyl-N(pi)-methyl-L-histidine (R02144, EC 2.1.1.22). Catalysed by carnosine N-methyltransferase: carnmt1 (106520102).
beta-Alanine <=> Carnosine. Carnosine + H2O <=> beta-Alanine + L-Histidine (R01166, EC 3.4.13.18). Catalysed by cytosolic nonspecific dipeptidase: 106536426.
3-Oxopropanoate <=> beta-Alanine. beta-Alanine + 2-Oxoglutarate <=> 3-Oxopropanoate + L-Glutamate (R00908, EC 2.6.1.19). Catalysed by 4-aminobutyrate aminotransferase / (S)-3-amino-2-methylpropionate transaminase: abat.
Propanoyl-CoA <=> (S)-Methylmalonyl-CoA. (S)-Methylmalonyl-CoA <=> Propanoyl-CoA + CO2 (R00923, EC 4.1.1.-). Catalysed by ethylmalonyl-CoA/methylmalonyl-CoA decarboxylase: echdc1 (106536791).
Methylmalonate <=> (R)-Methylmalonyl-CoA. Methylmalonate + CoA + ATP <=> (R)-Methylmalonyl-CoA + AMP + Diphosphate (R03383, EC 6.2.1.-). Catalysed by malonyl-CoA/methylmalonyl-CoA synthetase: acsf3 (106513917).
Propanoyl-CoA <=> 2-Methylacetoacetyl-CoA. Propanoyl-CoA + Acetyl-CoA <=> CoA + 2-Methylacetoacetyl-CoA (R00927, EC 2.3.1.16). Catalysed by acetyl-CoA acyltransferase: hadhb; acetyl-CoA acyltransferase 1: acaa1.
Propanoyl-CoA <=> Enzyme N6-(S-propyldihydrolipoyl)lysine. Propanoyl-CoA + Enzyme N6-(dihydrolipoyl)lysine <=> CoA + Enzyme N6-(S-propyldihydrolipoyl)lysine (R10998, EC 2.3.1.168). Catalysed by 2-oxoisovalerate dehydrogenase E2 component (dihydrolipoyl transacylase): 106511388, 106511891, dbt.
2,5-Dichloro-4-oxohex-2-enedioate <=> 2,5-Dichloro-carboxymethylenebut-2-en-4-olide. 2,5-Dichloro-carboxymethylenebut-2-en-4-olide + H2O <=> 2,5-Dichloro-4-oxohex-2-enedioate (R06835, EC 3.1.1.45). Catalysed by carboxymethylenebutenolidase: cmbl (106513502).
L-Glutamate <=> L-Glutamine. L-Glutamine + H2O <=> L-Glutamate + Ammonia (R00256, EC 3.5.1.2, 6.3.5.5). Catalysed by glutaminase: gls2b (106517652), 106519804, 106524245, glsb (106530558), glsa (106531437); carbamoyl-phosphate synthase / aspartate carbamoyltransferase / dihydroorotase: cad.
2-Oxoglutaramate <=> 2-Oxoglutarate. 2-Oxoglutaramate + H2O <=> 2-Oxoglutarate + Ammonia (R00269, EC 3.5.1.3). Catalysed by omega-amidase: nit2 (106525865).
L-Glutamate <=> (S)-1-Pyrroline-5-carboxylate. (S)-1-Pyrroline-5-carboxylate + NAD+ + 2 H2O <=> L-Glutamate + NADH + H+ (R00707, EC 1.2.1.88). Catalysed by 1-pyrroline-5-carboxylate dehydrogenase: aldh4a1.
2-Oxoglutarate <=> L-Glutamate. L-Glutamate + NAD+ + H2O <=> 2-Oxoglutarate + Ammonia + NADH + H+ (R00243, EC 1.4.1.3). Catalysed by glutamate dehydrogenase (NAD(P)+): glud1b.
Glycine + 2-Oxoglutarate <=> Glyoxylate + L-Glutamate. Glycine + H2O + Oxygen <=> Glyoxylate + Ammonia + Hydrogen peroxide (R00366, EC 1.4.3.3). Catalysed by D-amino-acid oxidase: dao (106521688).
Glyoxylate <=> Glycolate. Glycolate + NADP+ <=> Glyoxylate + NADPH + H+ (R00465, EC 1.1.1.79). Catalysed by glyoxylate/hydroxypyruvate reductase: grhpra, grhprb.
Glyoxylate <=> (4R)-4-Hydroxy-2-oxoglutarate. (4R)-4-Hydroxy-2-oxoglutarate <=> Pyruvate + Glyoxylate (R00471, EC 4.1.3.16). Catalysed by 4-hydroxy-2-oxoglutarate aldolase: hoga1 (106537034).
(4R)-4-Hydroxy-2-oxoglutarate <=> L-erythro-4-Hydroxyglutamate. L-erythro-4-Hydroxyglutamate + 2-Oxoglutarate <=> (4R)-4-Hydroxy-2-oxoglutarate + L-Glutamate (R05052, EC 2.6.1.1). Catalysed by aspartate aminotransferase, cytoplasmic: got1; aspartate aminotransferase, mitochondrial: got2.
L-erythro-4-Hydroxyglutamate <=> L-1-Pyrroline-3-hydroxy-5-carboxylate. L-1-Pyrroline-3-hydroxy-5-carboxylate + NAD+ + 2 H2O <=> L-erythro-4-Hydroxyglutamate + NADH + H+ (R04444, EC 1.2.1.88). Catalysed by 1-pyrroline-5-carboxylate dehydrogenase: aldh4a1.
L-erythro-4-Hydroxyglutamate <=> L-1-Pyrroline-3-hydroxy-5-carboxylate. L-1-Pyrroline-3-hydroxy-5-carboxylate + NADP+ + 2 H2O <=> L-erythro-4-Hydroxyglutamate + NADPH + H+ (R04445, EC 1.2.1.88). Catalysed by 1-pyrroline-5-carboxylate dehydrogenase: aldh4a1.
L-erythro-4-Hydroxyglutamate <=> L-4-Hydroxyglutamate semialdehyde. L-erythro-4-Hydroxyglutamate + NADH + H+ <=> L-4-Hydroxyglutamate semialdehyde + NAD+ + H2O (R05051, EC 1.2.1.88). Catalysed by 1-pyrroline-5-carboxylate dehydrogenase: aldh4a1.
L-Serine + Glyoxylate <=> Glycine + Hydroxypyruvate. L-Serine + Pyruvate <=> Hydroxypyruvate + L-Alanine (R00585, EC 2.6.1.51). Catalysed by alanine-glyoxylate transaminase / serine-glyoxylate transaminase / serine-pyruvate transaminase: agxta, agxtb.
Pyridoxine <=> Pyridoxine phosphate. ATP + Pyridoxine <=> ADP + Pyridoxine phosphate (R01909, EC 2.7.1.35). Catalysed by pyridoxine kinase: 106525760, 106527750.
Pyridoxine <=> Pyridoxine phosphate. Pyridoxine + Orthophosphate <=> Pyridoxine phosphate + H2O (R01911, EC 3.1.3.74). Catalysed by pyridoxal phosphatase: pdxp (106513663); pyridoxal phosphate phosphatase PHOSPHO2: phospho2 (106534911).
Hydroxypyruvate <=> 2-Hydroxy-3-oxopropanoate (R01394, EC 5.3.1.22). Catalysed by hydroxypyruvate isomerase: hyi (106517313).
Glycine <=> L-2-Amino-3-oxobutanoic acid. Acetyl-CoA + Glycine <=> CoA + L-2-Amino-3-oxobutanoic acid (R00371, EC 2.3.1.29). Catalysed by glycine C-acetyltransferase: gcat (106517873).
Glycine <=> L-Threonine. L-Threonine <=> Glycine + Acetaldehyde (R00751, EC 4.1.2.48). Catalysed by threonine aldolase: tha1 (106516647).
L-Threonine <=> L-2-Amino-3-oxobutanoic acid. L-Threonine + NAD+ <=> L-2-Amino-3-oxobutanoic acid + NADH + H+ (R01465, EC 1.1.1.103). Catalysed by threonine 3-dehydrogenase: tdh (106524872), tdh2 (106535198).
L-Aspartate <=> N-Acetyl-L-aspartate. Acetyl-CoA + L-Aspartate <=> CoA + N-Acetyl-L-aspartate (R00487, EC 2.3.1.17). Catalysed by aspartate N-acetyltransferase: aspnat (106526425).
L-Aspartate <=> N-Acetyl-L-aspartate. N-Acetyl-L-aspartate + H2O <=> Acetate + L-Aspartate (R00488, EC 3.5.1.15). Catalysed by aspartoacylase: aspa (106523136).
D-Aspartate <=> Oxaloacetate. D-Aspartate + H2O + Oxygen <=> Oxaloacetate + Ammonia + Hydrogen peroxide (R00359, EC 1.4.3.1). Catalysed by D-aspartate oxidase: ddo (106534984).
Acetate <=> Acetyl adenylate. ATP + Acetate <=> Diphosphate + Acetyl adenylate (R00316, EC 6.2.1.1). Catalysed by acetyl-CoA synthetase: 106516928, acss2l, acss2, acss1.
Acetyl adenylate <=> Acetyl-CoA. Acetyl adenylate + CoA <=> AMP + Acetyl-CoA (R00236, EC 6.2.1.1). Catalysed by acetyl-CoA synthetase: 106516928, acss2l, acss2, acss1.
Acetaldehyde <=> Acetate. Acetaldehyde + NAD+ + H2O <=> Acetate + NADH + H+ (R00710, EC 1.2.1.3). Catalysed by aldehyde dehydrogenase (NAD+): 106511146, 106512193, aldh3a2b, aldh16a1, aldh2, 106528325; aldehyde dehydrogenase family 9 member A1: aldh9a1b, aldh9a1a.1; aldehyde dehydrogenase family 7 member A1: aldh7a1.
Acetaldehyde <=> Acetate. Acetaldehyde + NADP+ + H2O <=> Acetate + NADPH + H+ (R00711, EC 1.2.1.5). Catalysed by aldehyde dehydrogenase (NAD(P)+): aldh3b1, aldh3b4.
Pyruvate <=> (R)-Lactate. (R)-Lactate + 2 Ferricytochrome c <=> Pyruvate + 2 Ferrocytochrome c + 2 H+ (R00197, EC 1.1.2.4). Catalysed by D-lactate dehydrogenase (cytochrome): ldhd (106536024).
Acetyl phosphate <=> Acetate. Acetyl phosphate + H2O <=> Acetate + Orthophosphate (R00317, EC 3.6.1.7). Catalysed by acylphosphatase: acyp1 (106520612), acyp2 (106525829).
Pyruvate <=> Acetyl-CoA. Pyruvate + CoA + NAD+ <=> Acetyl-CoA + CO2 + NADH + H+ (R00209, EC 1.2.1.104). Catalysed by pyruvate dehydrogenase E1 component subunit alpha: 106526126, pdha1 (106531840); pyruvate dehydrogenase E1 component subunit beta: pdhb (106522351); dihydrolipoyl dehydrogenase: dld; pyruvate dehydrogenase E2 component (dihydrolipoyllysine-residue acetyltransferase): dlat (106514065).
Pyruvate <=> (S)-Lactate. (S)-Lactate + NAD+ <=> Pyruvate + NADH + H+ (R00703, EC 1.1.1.27). Catalysed by L-lactate dehydrogenase: ldha (106515651), 106523632, ldhba (106528499).
Pyruvate <=> L-Cysteine. L-Cysteine + H2O <=> Hydrogen sulfide + Pyruvate + Ammonia (R00782, EC 4.4.1.1, 4.4.1.13). Catalysed by kynurenine---oxoglutarate transaminase / cysteine-S-conjugate beta-lyase / glutamine---phenylpyruvate transaminase: kyat1, 106523281, 106530762, 106536452; cystathionine gamma-lyase: cth.
L-Cystine <=> Thiocysteine. L-Cystine + H2O <=> Pyruvate + Ammonia + Thiocysteine (R02408, EC 4.4.1.1, 4.4.1.13). Catalysed by kynurenine---oxoglutarate transaminase / cysteine-S-conjugate beta-lyase / glutamine---phenylpyruvate transaminase: kyat1, 106523281, 106530762, 106536452; cystathionine gamma-lyase: cth.
L-Cysteate <=> 3-Sulfopyruvate. L-Cysteate + 2-Oxoglutarate <=> 3-Sulfopyruvate + L-Glutamate (R02433, EC 2.6.1.1). Catalysed by aspartate aminotransferase, cytoplasmic: got1; aspartate aminotransferase, mitochondrial: got2.
Pyruvate <=> Mercaptopyruvate. Mercaptopyruvate + Thioredoxin <=> Hydrogen sulfide + Pyruvate + Thioredoxin disulfide (R03105, EC 2.8.1.2). Catalysed by thiosulfate/3-mercaptopyruvate sulfurtransferase: 106520649, 106520650, 106520651, mpst (106522496).
Mercaptopyruvate <=> L-Cysteine. L-Cysteine + 2-Oxoglutarate <=> Mercaptopyruvate + L-Glutamate (R00895, EC 2.6.1.3). Catalysed by cysteine transaminase: cisd1 (106536476).
3-Sulfinylpyruvate <=> 3-Sulfino-L-alanine. 3-Sulfino-L-alanine + 2-Oxoglutarate <=> 3-Sulfinylpyruvate + L-Glutamate (R02619, EC 2.6.1.1). Catalysed by aspartate aminotransferase, cytoplasmic: got1; aspartate aminotransferase, mitochondrial: got2.
3-Sulfino-L-alanine <=> L-Cysteine. L-Cysteine + Oxygen <=> 3-Sulfino-L-alanine (R00893, EC 1.13.11.20). Catalysed by cysteine dioxygenase: cdo1 (106513669).
L-Cysteine + [Enzyme]-cysteine <=> [Enzyme]-S-sulfanylcysteine. [Enzyme]-cysteine + L-Cysteine <=> [Enzyme]-S-sulfanylcysteine + L-Alanine (R07460, EC 2.8.1.7). Catalysed by cysteine desulfurase: nfs1 (106522855).
3-Sulfino-L-alanine <=> Hypotaurine. 3-Sulfino-L-alanine <=> Hypotaurine + CO2 (R02466, EC 4.1.1.15, 4.1.1.29). Catalysed by glutamate decarboxylase: gad1, 106513813, gad2; sulfinoalanine decarboxylase / aspartate 1-decarboxylase: gadl1, csad.
Taurine <=> L-Cysteate. L-Cysteate <=> Taurine + CO2 (R01682, EC 4.1.1.15, 4.1.1.29). Catalysed by glutamate decarboxylase: gad1, 106513813, gad2; sulfinoalanine decarboxylase / aspartate 1-decarboxylase: gadl1, csad.
Hypotaurine <=> Taurine. Hypotaurine + NADPH + H+ + Oxygen <=> Taurine + NADP+ + H2O (R12959, EC 1.8.1.-). Catalysed by dimethylaniline monooxygenase (N-oxide forming) / hypotaurine monooxygenase: 106525650, 106525651, 106534446.
Mercaptopyruvate <=> L-Cysteine. L-Cysteine + 2-Oxoglutarate <=> Mercaptopyruvate + Glutamate (R00896, EC 2.6.1.1). Catalysed by aspartate aminotransferase, cytoplasmic: got1; aspartate aminotransferase, mitochondrial: got2.
Phosphoenolpyruvate <=> Pyruvate. Nucleoside triphosphate + Pyruvate <=> NDP + Phosphoenolpyruvate (R02320, EC 2.7.1.40). Catalysed by pyruvate kinase: pklr, 106517251, pkmb.
Oxaloacetate <=> L-Aspartate. L-Aspartate + H2O + Oxygen <=> Oxaloacetate + Ammonia + Hydrogen peroxide (R00357, EC 1.4.3.2). Catalysed by L-amino-acid oxidase: 106522793, 106525020, 106525021, 106535079.
2-Oxoglutarate <=> Succinyl-CoA. 2-Oxoglutarate + CoA + NAD+ <=> Succinyl-CoA + CO2 + NADH + H+ (R08549, EC 1.2.1.105). Catalysed by 2-oxoglutarate dehydrogenase E1 component: 106510856, 106530900; dihydrolipoyl dehydrogenase: dld; 2-oxoglutarate dehydrogenase E2 component (dihydrolipoamide succinyltransferase): dlst, 106525276.
D-Glutamate <=> D-Glutamine. D-Glutamine + H2O <=> D-Glutamate + Ammonia (R01579, EC 3.5.1.2). Catalysed by glutaminase: gls2b, 106519804, 106524245, glsb, glsa.
D-Glutamate <=> 5-Oxo-D-proline. D-Glutamate <=> 5-Oxo-D-proline + H2O (R01583, EC 4.2.1.48). Catalysed by D-glutamate cyclase: dglucy (106521235).
trans,trans-Farnesyl diphosphate <=> Squalene. 2 trans,trans-Farnesyl diphosphate + NADPH + H+ <=> Squalene + 2 Diphosphate + NADP+ (R06223, EC 2.5.1.21). Catalysed by farnesyl-diphosphate farnesyltransferase: fdft1.
Lanosterol <=> 4,4-Dimethyl-5alpha-cholesta-8,14,24-trien-3beta-ol. Lanosterol + 6 Reduced ferredoxin + 6 H+ + 3 Oxygen <=> 4,4-Dimethyl-5alpha-cholesta-8,14,24-trien-3beta-ol + Formate + 6 Oxidized ferredoxin + 4 H2O (R12323, EC 1.14.15.36). Catalysed by sterol 14alpha-demethylase: cyp51a1.
Zymosterol <=> 5alpha-Cholesta-7,24-dien-3beta-ol (R04804, EC 5.3.3.5). Catalysed by cholestenol Delta-isomerase: ebp.
Desmosterol <=> Cholesterol. Cholesterol + NADP+ <=> Desmosterol + H+ + NADPH (R01457, EC 1.3.1.72). Catalysed by Delta24-sterol reductase: dhcr24.
7-Dehydrodesmosterol <=> 7-Dehydrocholesterol. 7-Dehydrodesmosterol + NADPH + H+ <=> 7-Dehydrocholesterol + NADP+ (R07507, EC 1.3.1.72). Catalysed by Delta24-sterol reductase: dhcr24.
Lathosterol <=> 5alpha-Cholesta-7,24-dien-3beta-ol. Lathosterol + NADP+ <=> 5alpha-Cholesta-7,24-dien-3beta-ol + NADPH + H+ (R05703, EC 1.3.1.72). Catalysed by Delta24-sterol reductase: dhcr24.
2-Methylpropanoyl-CoA <=> 2-Methylprop-2-enoyl-CoA. 2-Methylpropanoyl-CoA + Acceptor <=> 2-Methylprop-2-enoyl-CoA + Reduced acceptor (R02661, EC 1.3.8.1, 1.3.8.5, 1.3.8.7, 1.3.99.-). Catalysed by butyryl-CoA dehydrogenase: acads; acyl-CoA dehydrogenase: acadm; short-chain 2-methylacyl-CoA dehydrogenase: acadsb; isobutyryl-CoA dehydrogenase: acad8 (106520372).
2-Methylprop-2-enoyl-CoA <=> (S)-3-Hydroxyisobutyryl-CoA. 2-Methylprop-2-enoyl-CoA + H2O <=> (S)-3-Hydroxyisobutyryl-CoA (R04224, EC 4.2.1.17). Catalysed by enoyl-CoA hydratase: echs1; enoyl-CoA hydratase / 3-hydroxyacyl-CoA dehydrogenase / 3,2-trans-enoyl-CoA isomerase: ehhadh; enoyl-CoA hydratase / long-chain 3-hydroxyacyl-CoA dehydrogenase: hadhab.
(S)-3-Hydroxyisobutyryl-CoA <=> (S)-3-Hydroxyisobutyrate. (S)-3-Hydroxyisobutyryl-CoA + H2O <=> CoA + (S)-3-Hydroxyisobutyrate (R05064, EC 3.1.2.4). Catalysed by 3-hydroxyisobutyryl-CoA hydrolase: hibch.
